359787.11 (emmamglass/PATHGENN): Ubiquinone and other terpenoid-quinone biosynthesis
Organism: Staphylococcus aureus subsp. aureus JH1
22 reactions and 21 genes.
The model file names no subsystems; reactions are grouped by the subsystem or pathway that their identifiers have in BiGG, VMH, KEGG or MetaCyc, so a group may be only a fragment of its pathway.
Gene identifiers with a prefix, such as mdv:C5Q96_00430, appear to be sequence matches in KEGG and can belong to other species.

- 2-Oxoglutarate + L-Tyrosine <=> p-hydroxyphenylpyruvate + L-Glutamate in the cytosol. Tyrosine Transaminase (EC 2.6.1.1, 2.6.1.5, 2.6.1.57), encoded by mdv:C5Q96_00430 or tphg:FUT81_09625 or sau:SA0679 or sau:SA2469.
- S-Adenosyl-L-methionine + delta-Tocopherol => S-Adenosyl-homocysteine + beta-Tocopherol + H+ in the cytosol. RXN-2562 (EC 2.1.1.95), encoded by cyn:Cyan7425_3207.
- 2-Octaprenyl-3-methyl-5-hydroxy-6-methoxy-1,4-benzoquinone + S-Adenosyl-L-methionine <=> Ubiquinone-8 + S-Adenosyl-homocysteine + 3 H+ in the cytosol. R05614 (EC 2.1.1.64), encoded by mste:MSTE_03458 or span:AWL63_07680.
- 2-Octaprenyl-6-hydroxyphenol + S-Adenosyl-L-methionine <=> 2-Octaprenyl-6-methoxyphenol + S-Adenosyl-homocysteine + H+ in the cytosol. S-Adenosyl-L-Methionine:3-(All-Trans-Octaprenyl)Benzene-1,2-Diol 2-O-Methyltransferase (EC 2.1.1.222), encoded by mste:MSTE_03458 or span:AWL63_07680.
- 3-Polyprenylcatechol + S-Adenosyl-L-methionine <=> 2-Polyprenyl-6-methoxyphenol + S-Adenosyl-homocysteine + H+ in the cytosol. S-Adenosyl-L-Methionine:3-Polyprenylcatechol 1-O-Methyltransferase; (EC 2.1.1.-, 2.1.1.222), encoded by mste:MSTE_03458 or span:AWL63_07680.
- 2-Polyprenyl-3-methyl-5-hydroxy-6-methoxy-1,4-benzoquinone + S-Adenosyl-L-methionine <=> S-Adenosyl-homocysteine + Q in the cytosol. R08781 (EC 2.1.1.114, 2.1.1.64), encoded by mste:MSTE_03458 or span:AWL63_07680.
- 2-Polyprenyl-6-methoxy-1,4-benzoquinone + S-Adenosyl-L-methionine <=> 2-Polyprenyl-3-methyl-6-methoxy-1,4-benzoquinone + S-Adenosyl-homocysteine + H+ in the cytosol. R08774 (EC 2.1.1.201), encoded by sau:SA1303.
- 2dmmq7 + S-Adenosyl-L-methionine <=> S-Adenosyl-homocysteine + H+ + mql7 in the cytosol. S-Adenosyl-L-Methione:Demethylmenaquinone Methyltransferase (EC 2.1.1.163), encoded by sau:SA1303.
- Demethylmenaquinol + S-Adenosyl-L-methionine <=> S-Adenosyl-homocysteine + H+ + Menaquinol in the cytosol. S-adenosyl-L-methione:demethylmenaquinol methyltransferase (EC 2.1.1.163), encoded by sau:SA1303.
- mql7 + NADH + H+ <=> Menaquinol + NAD in the cytosol. Nadh:Menaquinone Oxidoreductase (EC 1.6.5.2), encoded by swa:A284_10550 or mii:BTJ40_11310 or bmyo:BG05_2706 or pdh:B9T62_06150.
- gamma-Tocopherol + S-Adenosyl-L-methionine => Vitamin E + S-Adenosyl-homocysteine + H+ in the cytosol. S-adenosyl-L-methionine:gamma-tocopherol 5-O-methyltransferase (EC 2.1.1.95), encoded by cyn:Cyan7425_3207.
- 2-Octaprenyl-6-methoxy-1,4-benzoquinone + S-Adenosyl-L-methionine => 2-Octaprenyl-3-methyl-6-methoxy-1,4-benzoquinone + S-Adenosyl-homocysteine + H+ in the cytosol. rxn03397_c (EC 2.1.1.201), encoded by sau:SA1303.
- Chorismate <=> Isochorismate in the cytosol. Menf (EC 5.4.4.2, 5.4.99.6), encoded by sau:SA0895.
- Isochorismate + 2-Oxoglutarate + H+ => 2-Succinyl-5-enolpyruvyl-6-hydroxy-3-cyclohexene-1-carboxylate + CO2 in the cytosol. Sephchc Synthase (EC 2.2.1.9), encoded by sau:SA0896.
- 2-Succinyl-5-enolpyruvyl-6-hydroxy-3-cyclohexene-1-carboxylate => Pyruvate + SHCHC in the cytosol. 5-Enolpyruvoyl-6-Hydroxy-2-Succinylcyclohex-3-Ene-1-Carboxylate Pyruvate-Lyase [(1R,6R)-6-Hydroxy-2-Succinylcyclohexa-2,4-Diene-1-Carboxylate-Forming] (EC 4.2.99.20), encoded by sau:SA0897.
- SHCHC => Succinylbenzoate + H2O in the cytosol. (1R,6R)-6-hydroxy-2-succinylcyclohexa-2,4-diene-1-carboxylate hydrolyase (2-succinylbenzoate-forming) (EC 4.2.1.113), encoded by sau:SA1614.
- Succinylbenzoate + ATP + CoA => Succinylbenzoyl-CoA + PPi + AMP + H+ in the cytosol. O-Succinylbenzoate:CoA ligase (AMP-forming) (EC 6.2.1.26), encoded by sau:SA1615.
- H+ + Succinylbenzoyl-CoA <=> 1,4-Dihydroxy-2-naphthoyl-CoA + H2O in the cytosol. Naphthoate Synthase (EC 4.1.3.36), encoded by sau:SA0898.
- H2O + 1,4-Dihydroxy-2-naphthoyl-CoA => CoA + H+ + 1-4-Dihydroxy-2-naphthoate in the cytosol. 1,4-dihydroxy-2-naphthoyl-CoA hydrolase (EC 3.1.2.28), encoded by sdp:NCTC12225_02125.
- 1-4-Dihydroxy-2-naphthoate + Phytyl diphosphate => Demethylphylloquinone + CO2 + PPi + 2 H+ in the cytosol. rxn04673 (EC 2.5.1.-), encoded by sau:SA0894.
- Demethylphylloquinone + S-Adenosyl-L-methionine => Vitamin K1 + S-Adenosyl-homocysteine + H+ in the cytosol. rxn04674 (EC 2.1.1.163), encoded by sau:SA1303.
- 4-Hydroxybenzoyl-CoA + H2O => 4-Hydroxybenzoate + CoA + H+ in the cytosol. 4-Hydroxybenzoyl-CoA hydrolase (EC 3.1.2.23), encoded by ppud:DW66_4438.